# Nucleotide metabolism - Moraxella veridica
KEGG pathway mvf01232
Organism: Moraxella veridica (Prokaryotes > Bacteria > other Gammaproteobacteria > Moraxella)
Derived from the reference map by orthology, which does not show that the pathway is active here.
Only part of this genome's gene assignments is listed here.
Class: Pathway map

Deoxyribonucleotide biosynthesis, ADP/GDP/CDP/UDP => dATP/dGTP/dCTP/dUTP (module M00053, complete in this genome)
1) ADP => dADP. dADP + Thioredoxin disulfide + H2O <=> Thioredoxin + ADP (R02017, EC 1.17.4.1). Catalysed by ribonucleoside-diphosphate reductase alpha chain: nrdA (ACE1C5_04200); ribonucleoside-diphosphate reductase beta chain: nrdB (ACE1C5_04475).
2) dADP <=> dATP. ATP + dADP <=> ADP + dATP (R01137, EC 2.7.4.6). Catalysed by nucleoside-diphosphate kinase: ndk (ACE1C5_04120).
3) New starting compound: GDP => dGDP. dGDP + Thioredoxin disulfide + H2O <=> GDP + Thioredoxin (R02019, EC 1.17.4.1). Catalysed by ribonucleoside-diphosphate reductase alpha chain: nrdA; ribonucleoside-diphosphate reductase beta chain: nrdB.
4) dGDP <=> dGTP. ATP + dGDP <=> ADP + dGTP (R01857, EC 2.7.4.6). Catalysed by nucleoside-diphosphate kinase: ndk.
5) New starting compound: CDP => dCDP. dCDP + Thioredoxin disulfide + H2O <=> Thioredoxin + CDP (R02024, EC 1.17.4.1). Catalysed by ribonucleoside-diphosphate reductase alpha chain: nrdA; ribonucleoside-diphosphate reductase beta chain: nrdB.
6) dCDP <=> dCTP. ATP + dCDP <=> ADP + dCTP (R02326, EC 2.7.4.6). Catalysed by nucleoside-diphosphate kinase: ndk.
7) New starting compound: UDP <=> dUDP. dUDP + Thioredoxin disulfide + H2O <=> Thioredoxin + UDP (R02018, EC 1.17.4.1). Catalysed by ribonucleoside-diphosphate reductase alpha chain: nrdA; ribonucleoside-diphosphate reductase beta chain: nrdB.
8) dUDP <=> dUTP. ATP + dUDP <=> ADP + dUTP (R02331, EC 2.7.4.6). Catalysed by nucleoside-diphosphate kinase: ndk.

Guanine ribonucleotide biosynthesis, IMP => GDP,GTP (module M00050, complete in this genome)
1) IMP => Xanthosine 5'-phosphate. IMP + NAD+ + H2O <=> Xanthosine 5'-phosphate + NADH + H+ (R01130, EC 1.1.1.205). Catalysed by IMP dehydrogenase: guaB (ACE1C5_02095).
2) Xanthosine 5'-phosphate => GMP. ATP + Xanthosine 5'-phosphate + Ammonia <=> AMP + Diphosphate + GMP (R01230, EC 6.3.5.2). Catalysed by GMP synthase (glutamine-hydrolysing): guaA (ACE1C5_09955). Alternatively: ATP + Xanthosine 5'-phosphate + L-Glutamine + H2O <=> AMP + Diphosphate + GMP + L-Glutamate (R01231, EC 6.3.5.2). Catalysed by GMP synthase (glutamine-hydrolysing): guaA.
3) GMP <=> GDP. ATP + GMP <=> ADP + GDP (R00332, EC 2.7.4.8). Catalysed by guanylate kinase: gmk (ACE1C5_01345).
4) GDP <=> GTP. ATP + GDP <=> ADP + GTP (R00330, EC 2.7.4.6). Catalysed by nucleoside-diphosphate kinase: ndk.

Pyrimidine deoxyribonucleotide biosynthesis, UDP => dTTP (module M00938, complete in this genome)
1) UDP <=> dUDP. Reaction R02018 (nrdA, nrdB), as in step 7 of module M00053.
2) dUDP <=> dUTP. Reaction R02331 (ndk), as in step 8 of module M00053.
3) dUTP => dUMP. dUTP + H2O <=> dUMP + Diphosphate (R02100, EC 3.6.1.23). Catalysed by dUTP diphosphatase: dut (ACE1C5_06280).
4) dUMP => dTMP. Reaction R02101 or R06613.
5) dTMP => dTDP. ATP + dTMP <=> ADP + dTDP (R02094, EC 2.7.4.9). Catalysed by dTMP kinase: tmk (ACE1C5_00775).
6) dTDP <=> dTTP. ATP + dTDP <=> ADP + dTTP (R02093, EC 2.7.4.6). Catalysed by nucleoside-diphosphate kinase: ndk.

Adenine ribonucleotide biosynthesis, IMP => ADP,ATP (module M00049, complete in this genome)
1) IMP => N6-(1,2-Dicarboxyethyl)-AMP. Reaction R01135.
2) N6-(1,2-Dicarboxyethyl)-AMP => AMP. N6-(1,2-Dicarboxyethyl)-AMP <=> Fumarate + AMP (R01083, EC 4.3.2.2). Catalysed by adenylosuccinate lyase: purB (ACE1C5_02620).
3) AMP <=> ADP. ATP + AMP <=> 2 ADP (R00127, EC 2.7.4.3). Catalysed by adenylate kinase: adk (ACE1C5_06090).
4) ADP <=> ATP. ATP + NDP <=> ADP + Nucleoside triphosphate (R00331, EC 2.7.4.6). Catalysed by nucleoside-diphosphate kinase: ndk.

Pyrimidine ribonucleotide biosynthesis, UMP => UDP/UTP,CDP/CTP (module M00052, partly present)
1) UMP <=> UDP. ATP + UMP <=> ADP + UDP (R00158, EC 2.7.4.22). Catalysed by uridylate kinase: pyrH (ACE1C5_02400).
2) UDP <=> UTP. ATP + UDP <=> ADP + UTP (R00156, EC 2.7.4.6). Catalysed by nucleoside-diphosphate kinase: ndk.
3) UTP => CTP. Reaction R00571 or R00573.
4) CTP <=> CDP. ATP + CDP <=> ADP + CTP (R00570, EC 2.7.4.6). Catalysed by nucleoside-diphosphate kinase: ndk.

Further reactions
  Hypoxanthine => IMP. IMP + Diphosphate <=> Hypoxanthine + 5-Phospho-alpha-D-ribose 1-diphosphate (R01132, EC 2.4.2.8). Catalysed by hypoxanthine phosphoribosyltransferase: hpt (ACE1C5_01960).
  Guanine => GMP. GMP + Diphosphate <=> Guanine + 5-Phospho-alpha-D-ribose 1-diphosphate (R01229, EC 2.4.2.8). Catalysed by hypoxanthine phosphoribosyltransferase: hpt.
  dGMP <=> dGDP. ATP + dGMP <=> ADP + dGDP (R02090, EC 2.7.4.8). Catalysed by guanylate kinase: gmk.
  Uracil => UMP. UMP + Diphosphate <=> Uracil + 5-Phospho-alpha-D-ribose 1-diphosphate (R00966, EC 2.4.2.9). Catalysed by uracil phosphoribosyltransferase: upp (ACE1C5_09010).
  CMP <=> CDP. ATP + CMP <=> ADP + CDP (R00512, EC 2.7.4.25). Catalysed by CMP/dCMP kinase: cmk (ACE1C5_04305).
  dUMP => dUDP. ATP + dUMP <=> ADP + dUDP (R02098, EC 2.7.4.9). Catalysed by dTMP kinase: tmk.
  dCMP <=> dCDP. ATP + dCMP <=> ADP + dCDP (R01665, EC 2.7.4.25). Catalysed by CMP/dCMP kinase: cmk.
  dCTP => dUTP. dCTP + H2O <=> dUTP + Ammonia (R02325, EC 3.5.4.13). Catalysed by dCTP deaminase: dcd (ACE1C5_06195).
  dTTP => dTMP. dTTP + H2O <=> dTMP + Diphosphate (R11323, EC 3.6.1.9). Catalysed by nucleoside triphosphate diphosphatase: mazG (ACE1C5_09570).
  Xanthine => Xanthosine 5'-phosphate. Xanthosine 5'-phosphate + Diphosphate <=> Xanthine + 5-Phospho-alpha-D-ribose 1-diphosphate (R02142, EC 2.4.2.8). Catalysed by hypoxanthine phosphoribosyltransferase: hpt.
  ATP => AMP. ATP + H2O <=> AMP + Diphosphate (R00087, EC 3.6.1.9). Catalysed by nucleoside triphosphate diphosphatase: mazG.
  GTP => GMP. GTP + H2O <=> GMP + Diphosphate (R00426, EC 3.6.1.9). Catalysed by nucleoside triphosphate diphosphatase: mazG.
  UTP => UMP. UTP + H2O <=> UMP + Diphosphate (R00662, EC 3.6.1.9). Catalysed by nucleoside triphosphate diphosphatase: mazG.
  CTP => CMP. CTP + H2O <=> CMP + Diphosphate (R00515, EC 3.6.1.9). Catalysed by nucleoside triphosphate diphosphatase: mazG.
  XTP => Xanthosine 5'-phosphate. XTP + H2O <=> Xanthosine 5'-phosphate + Diphosphate (R02720, EC 3.6.1.66). Catalysed by XTP/dITP diphosphohydrolase: rdgB (ACE1C5_00055).
  dIDP <=> dITP. ATP + dIDP <=> ADP + dITP (R03530, EC 2.7.4.6). Catalysed by nucleoside-diphosphate kinase: ndk.
  dITP => 2'-Deoxyinosine 5'-phosphate. dITP + H2O <=> 2'-Deoxyinosine 5'-phosphate + Diphosphate (R03531, EC 3.6.1.66). Catalysed by XTP/dITP diphosphohydrolase: rdgB.
  IDP <=> ITP. ATP + IDP <=> ADP + ITP (R00722, EC 2.7.4.6). Catalysed by nucleoside-diphosphate kinase: ndk.
  dAMP <=> dADP. ATP + dAMP <=> ADP + dADP (R01547, EC 2.7.4.3). Catalysed by adenylate kinase: adk.

Modules complete in this genome
  Adenine ribonucleotide biosynthesis, IMP => ADP,ATP (M00049)
  Guanine ribonucleotide biosynthesis, IMP => GDP,GTP (M00050)
  Deoxyribonucleotide biosynthesis, ADP/GDP/CDP/UDP => dATP/dGTP/dCTP/dUTP (M00053)
  Pyrimidine deoxyribonucleotide biosynthesis, UDP => dTTP (M00938)
